Cell Envelope Biosynthesis in an organism or community that the file does not name
Subsystem of 1252 (emmaatlls/git_repository_emma), a genome-scale metabolic model of an organism or community that the file does not name. It holds 49 reactions and 39 genes.
The model file names no subsystems; reactions are grouped by the subsystem or pathway that their identifiers have in BiGG, VMH, KEGG or MetaCyc, so a group may be only a fragment of its pathway.

1. 3-hydroxyacyl-[acyl-carrier-protein] dehydratase (n-C14:0), EC 2.3.1.-, 2.3.1.85, 2.3.1.86, 4.2.1.59, 4.2.1.61
   (R)-3-Hydroxytetradecanoyl-[acyl-carrier protein] → H2O + Trans-Tetradec-2-enoyl-[acyl-carrier protein]  (cytosol)
   Genes: JKJOLH_02101

2. Enoyl-[acyl-carrier-protein] reductase (NADH) (n-C14:0), EC 2.3.1.-
   H+ + NADH + Trans-Tetradec-2-enoyl-[acyl-carrier protein] → Myristoyl-ACP (n-C14:0ACP) + NAD+  (cytosol)
   Genes: JKJOLH_00237 or JKJOLH_02685

3. Fatty-acyl-ACP hydrolase, EC 3.1.2.14
   H2O + Myristoyl-ACP (n-C14:0ACP) → Acyl carrier protein + H+ + Tetradecanoate (n-C14:0)  (cytosol)
   Genes: JKJOLH_01857

4. Acyl-[acyl-carrier-protein] synthetase (n-C14:0), EC 6.2.1.20
   Acyl carrier protein + ATP + Tetradecanoate (n-C14:0) → AMP + Myristoyl-ACP (n-C14:0ACP) + Diphosphate  (cytosol)
   Genes: JKJOLH_02623

5. Acyl-[acyl-carrier-protein] synthetase  (n-C16:0), EC 6.2.1.20
   Acyl carrier protein + ATP + Hexadecanoate (n-C16:0) → AMP + Palmitoyl-ACP (n-C16:0ACP) + Diphosphate  (cytosol)
   Genes: JKJOLH_02623

6. Fatty-acyl-ACP hydrolase, EC 3.1.2.14
   H2O + Palmitoyl-ACP (n-C16:0ACP) → Acyl carrier protein + H+ + Hexadecanoate (n-C16:0)  (cytosol)
   Genes: JKJOLH_01857

7. Acyl-[acyl-carrier-protein] synthetase  (n-C18:1)
   Acyl carrier protein + ATP + Octadecenoate (n-C18:1) → AMP + Cis-octadec-11-enoyl-[acyl-carrier protein] (n-C18:1) + Diphosphate  (cytosol)
   Genes: JKJOLH_02623

8. Enoyl-[acyl-carrier-protein] reductase (NADPH) (n-C14:0), EC 2.3.1.86
   H+ + NADPH + Trans-Tetradec-2-enoyl-[acyl-carrier protein] → Myristoyl-ACP (n-C14:0ACP) + NADP+  (cytosol)
   Genes: JKJOLH_02685

9. 3-oxoacyl-[acyl-carrier-protein] reductase (n-C4:0), EC 1.1.1.100
   Acetoacetyl-ACP + H+ + NADPH ⇌ (3R)-3-Hydroxyacyl-[acyl-carrier protein] + NADP+  (cytosol)
   Genes: JKJOLH_02624 or JKJOLH_02799 or JKJOLH_02963 or JKJOLH_03239

10. 3-hydroxyacyl-[acyl-carrier-protein] dehydratase (n-C4:0), EC 4.2.1.58
   (3R)-3-Hydroxyacyl-[acyl-carrier protein] → But-2-enoyl-[acyl-carrier protein] + H2O  (cytosol)
   Genes: JKJOLH_02101

11. D-alanine-D-alanine ligase (reversible), EC 6.3.2.4
   2 D-Alanine + ATP ⇌ ADP + D-Alanyl-D-alanine + H+ + Phosphate  (cytosol)
   Genes: JKJOLH_00895

12. UDP-N-acetylmuramoyl-L-alanyl-D-glutamyl-meso-2,6-diaminopimeloyl-D-alanyl-D-alanine synthetase, EC 6.3.2.10
   D-Alanyl-D-alanine + ATP + UDP-N-acetylmuramoyl-L-alanyl-D-gamma-glutamyl-meso-2,6-diaminopimelate → ADP + H+ + Phosphate + UDP-N-acetylmuramoyl-L-alanyl-D-glutamyl-meso-2,6-diaminopimeloyl-D-alanyl-D-alanine  (cytosol)
   Genes: JKJOLH_00888

13. Phospho-N-acetylmuramoyl-pentapeptide-transferase (meso-2,6-diaminopimelate), EC 2.7.8.13
   Undecaprenyl phosphate + UDP-N-acetylmuramoyl-L-alanyl-D-glutamyl-meso-2,6-diaminopimeloyl-D-alanyl-D-alanine → Undecaprenyl-diphospho-N-acetylmuramoyl-L-alanyl-D-glutamyl-meso-2,6-diaminopimeloyl-D-alanyl-D-alanine + UMP  (cytosol)
   Genes: JKJOLH_00889

14. UDP-N-acetylglucosamine-N-acetylmuramyl-(pentapeptide)pyrophosphoryl-undecaprenol N-acetylglucosamine transferase, EC 2.4.1.227
   UDP-N-acetyl-D-glucosamine + Undecaprenyl-diphospho-N-acetylmuramoyl-L-alanyl-D-glutamyl-meso-2,6-diaminopimeloyl-D-alanyl-D-alanine → H+ + Undecaprenyl-diphospho-N-acetylmuramoyl-(N-acetylglucosamine)-L-ala-D-glu-meso-2,6-diaminopimeloyl-D-ala-D-ala + UDP  (cytosol)
   Genes: JKJOLH_00892

15. Fatty-acid-CoA ligase (decanoate transport via vectoral Co-A coupling)
   ATP [cytosol] + CoA [cytosol] + Decanoate (n-C10:0) [periplasm] + H+ [periplasm] → AMP [cytosol] + Decanoyl-CoA (n-C10:0CoA) [cytosol] + H+ [cytosol] + Diphosphate [cytosol]
   Genes: JKJOLH_00567 or JKJOLH_01585 or JKJOLH_02811 or JKJOLH_03240 or JKJOLH_04353

16. Fatty-acid-CoA thioesterase (decanoate), EC 3.1.2.2
   Decanoyl-CoA (n-C10:0CoA) + H2O → CoA + Decanoate (n-C10:0) + H+  (cytosol)
   Genes: JKJOLH_01579

17. Fatty-acid-CoA ligase (dodecanoate transport via vectoral Co-A coupling)
   ATP [cytosol] + CoA [cytosol] + Dodecanoate (n-C12:0) [periplasm] + H+ [periplasm] → AMP [cytosol] + Dodecanoyl-CoA (n-C12:0CoA) [cytosol] + H+ [cytosol] + Diphosphate [cytosol]
   Genes: JKJOLH_00567 or JKJOLH_01585 or JKJOLH_02811 or JKJOLH_03240 or JKJOLH_04353

18. Fatty-acid-CoA thioesterase (dodecanoate), EC 3.1.2.2
   Dodecanoyl-CoA (n-C12:0CoA) + H2O → CoA + Dodecanoate (n-C12:0) + H+  (cytosol)
   Genes: JKJOLH_01579

19. Fatty-acid-CoA ligase (tetradecanoate transport via vectoral Co-A coupling)
   ATP [cytosol] + CoA [cytosol] + H+ [periplasm] + Tetradecanoate (n-C14:0) [periplasm] → AMP [cytosol] + H+ [cytosol] + Diphosphate [cytosol] + Tetradecanoyl-CoA (n-C14:0CoA) [cytosol]
   Genes: JKJOLH_00567 or JKJOLH_01585 or JKJOLH_02811 or JKJOLH_03240 or JKJOLH_04353

20. Fatty-acid-CoA thioesterase (tetradecanoate), EC 3.1.2.2
   H2O + Tetradecanoyl-CoA (n-C14:0CoA) → CoA + H+ + Tetradecanoate (n-C14:0)  (cytosol)
   Genes: JKJOLH_01579 or JKJOLH_02579

21. Fatty-acid-CoA ligase (tetradecenoate transport via vectoral Co-A coupling)
   ATP [cytosol] + CoA [cytosol] + H+ [periplasm] + Tetradecenoate (n-C14:1) [periplasm] → AMP [cytosol] + H+ [cytosol] + Diphosphate [cytosol] + Tetradecenoyl-CoA (n-C14:1CoA) [cytosol]
   Genes: JKJOLH_00567 or JKJOLH_01585 or JKJOLH_02811 or JKJOLH_03240 or JKJOLH_04353

22. Fatty-acid-CoA thioesterase (tetradecenoate)
   H2O + Tetradecenoyl-CoA (n-C14:1CoA) → CoA + H+ + Tetradecenoate (n-C14:1)  (cytosol)
   Genes: JKJOLH_01579

23. Fatty-acid-CoA ligase (hexadecanoate transport via vectoral Co-A coupling)
   ATP [cytosol] + CoA [cytosol] + H+ [periplasm] + Hexadecanoate (n-C16:0) [periplasm] → AMP [cytosol] + H+ [cytosol] + Palmitoyl-CoA (n-C16:0CoA) [cytosol] + Diphosphate [cytosol]
   Genes: JKJOLH_00567 or JKJOLH_01585 or JKJOLH_02811 or JKJOLH_03240 or JKJOLH_04353

24. Fatty-acid-CoA thioesterase (hexadecanoate), EC 3.1.2.2, 3.1.2.22
   H2O + Palmitoyl-CoA (n-C16:0CoA) → CoA + H+ + Hexadecanoate (n-C16:0)  (cytosol)
   Genes: JKJOLH_01579 or JKJOLH_02579

25. Fatty-acid-CoA ligase (hexadecenoate transport via vectoral Co-A coupling)
   ATP [cytosol] + CoA [cytosol] + H+ [periplasm] + Hexadecenoate (n-C16:1) [periplasm] → AMP [cytosol] + H+ [cytosol] + Hexadecenoyl-CoA (n-C16:1CoA) [cytosol] + Diphosphate [cytosol]
   Genes: JKJOLH_00567 or JKJOLH_01585 or JKJOLH_02811 or JKJOLH_03240 or JKJOLH_04353

26. Fatty-acid-CoA thioesterase (hexadecenoate)
   H2O + Hexadecenoyl-CoA (n-C16:1CoA) → CoA + H+ + Hexadecenoate (n-C16:1)  (cytosol)
   Genes: JKJOLH_01579 or JKJOLH_02579

27. Fatty-acid-CoA ligase (octadecanoate transport via vectoral Co-A coupling)
   ATP [cytosol] + CoA [cytosol] + H+ [periplasm] + Octadecanoate (n-C18:0) [periplasm] → AMP [cytosol] + H+ [cytosol] + Diphosphate [cytosol] + Stearoyl-CoA (n-C18:0CoA) [cytosol]
   Genes: JKJOLH_00567 or JKJOLH_01585 or JKJOLH_02811 or JKJOLH_03240 or JKJOLH_04353

28. Fatty-acid-CoA thioesterase (octadecanoate), EC 3.1.2.2
   H2O + Stearoyl-CoA (n-C18:0CoA) → CoA + H+ + Octadecanoate (n-C18:0)  (cytosol)
   Genes: JKJOLH_01579

29. Fatty-acid-CoA ligase (octadecenoate transport via vectoral Co-A coupling)
   ATP [cytosol] + CoA [cytosol] + H+ [periplasm] + Octadecenoate (n-C18:1) [periplasm] → AMP [cytosol] + H+ [cytosol] + Octadecenoyl-CoA (n-C18:1CoA) [cytosol] + Diphosphate [cytosol]
   Genes: JKJOLH_00567 or JKJOLH_01585 or JKJOLH_02811 or JKJOLH_03240 or JKJOLH_04353

30. Fatty-acid-CoA thioesterase (octadecenoate)
   H2O + Octadecenoyl-CoA (n-C18:1CoA) → CoA + H+ + Octadecenoate (n-C18:1)  (cytosol)
   Genes: JKJOLH_01579

31. Fatty-acid-CoA ligase (hexanoate transport via vectoral Co-A coupling)
   ATP [cytosol] + CoA [cytosol] + H+ [periplasm] + Hexanoate (n-C6:0) [periplasm] → AMP [cytosol] + H+ [cytosol] + Hexanoyl-CoA (n-C6:0CoA) [cytosol] + Diphosphate [cytosol]
   Genes: JKJOLH_00567 or JKJOLH_01585 or JKJOLH_02811 or JKJOLH_03240 or JKJOLH_04353

32. Fatty-acid-CoA thioesterase (hexanoate)
   H2O + Hexanoyl-CoA (n-C6:0CoA) → CoA + H+ + Hexanoate (n-C6:0)  (cytosol)
   Genes: JKJOLH_01579

33. Fatty-acid-CoA ligase (octanoate transport via vectoral Co-A coupling)
   ATP [cytosol] + CoA [cytosol] + H+ [periplasm] + Octanoate (n-C8:0) [periplasm] → AMP [cytosol] + H+ [cytosol] + Octanoyl-CoA (n-C8:0CoA) [cytosol] + Diphosphate [cytosol]
   Genes: JKJOLH_00567 or JKJOLH_01585 or JKJOLH_02811 or JKJOLH_03240 or JKJOLH_04353

34. Fatty-acid-CoA thioesterase (octanoate)
   H2O + Octanoyl-CoA (n-C8:0CoA) → CoA + H+ + Octanoate (n-C8:0)  (cytosol)
   Genes: JKJOLH_01579

35. Glucosamine-1-phosphate N-acetyltransferase, EC 2.3.1.157, 2.3.1.4
   Acetyl-CoA + D-Glucosamine 1-phosphate → N-Acetyl-D-glucosamine 1-phosphate + CoA + H+  (cytosol)
   Genes: JKJOLH_02667

36. UDP-N-acetylglucosamine diphosphorylase, EC 2.7.7.23
   N-Acetyl-D-glucosamine 1-phosphate + H+ + UTP → Diphosphate + UDP-N-acetyl-D-glucosamine  (cytosol)
   Genes: JKJOLH_02667

37. UDP-N-acetylglucosamine 1-carboxyvinyltransferase, EC 2.5.1.7
   Phosphoenolpyruvate + UDP-N-acetyl-D-glucosamine → Phosphate + UDP-N-acetyl-3-O-(1-carboxyvinyl)-D-glucosamine  (cytosol)
   Genes: JKJOLH_00930

38. UDP-N-acetylenolpyruvoylglucosamine reductase, EC 1.3.1.98
   H+ + NADPH + UDP-N-acetyl-3-O-(1-carboxyvinyl)-D-glucosamine → NADP+ + UDP-N-acetylmuramate  (cytosol)
   Genes: JKJOLH_00894

39. UDP-N-acetylmuramoyl-L-alanine synthetase, EC 6.3.2.8
   L-Alanine + ATP + UDP-N-acetylmuramate → ADP + H+ + Phosphate + UDP-N-acetylmuramoyl-L-alanine  (cytosol)
   Genes: JKJOLH_00893 or JKJOLH_02893

40. UDP-N-acetylmuramoyl-L-alanyl-D-glutamate synthetase, EC 6.3.2.9
   ATP + D-Glutamate + UDP-N-acetylmuramoyl-L-alanine → ADP + H+ + Phosphate + UDP-N-acetylmuramoyl-L-alanyl-D-glutamate  (cytosol)
   Genes: JKJOLH_00890

41. UDP-N-acetylmuramoyl-L-alanyl-D-glutamyl-meso-2,6-diaminopimelate synthetase, EC 6.3.2.13
   Meso-2,6-Diaminoheptanedioate + ATP + UDP-N-acetylmuramoyl-L-alanyl-D-glutamate → ADP + H+ + Phosphate + UDP-N-acetylmuramoyl-L-alanyl-D-gamma-glutamyl-meso-2,6-diaminopimelate  (cytosol)
   Genes: JKJOLH_00887

42. UTP-glucose-1-phosphate uridylyltransferase (irreversible), EC 2.7.7.64, 2.7.7.9
   D-Glucose 1-phosphate + H+ + UTP → Diphosphate + UDPglucose  (cytosol)
   Genes: JKJOLH_01805

43. Glutamine-fructose-6-phosphate transaminase, EC 2.6.1.16
   D-Fructose 6-phosphate + L-Glutamine → D-Glucosamine 6-phosphate + L-Glutamate  (cytosol)
   Genes: JKJOLH_02664 or JKJOLH_03295

44. Phosphoglucosamine mutase, EC 5.4.2.10
   D-Glucosamine 1-phosphate ⇌ D-Glucosamine 6-phosphate  (cytosol)
   Genes: JKJOLH_00932 or JKJOLH_02634

45. Glutamate racemase, EC 5.1.1.3
   D-Glutamate ⇌ L-Glutamate  (cytosol)
   Genes: JKJOLH_00965

46. Mannose-1-phosphate guanylyltransferase (GDP), EC 2.7.7.22
   GDP + H+ + D-Mannose 1-phosphate → GDP-D-mannose + Phosphate  (cytosol)
   Genes: JKJOLH_01742 or JKJOLH_01830

47. GDP-mannose mannosyl hydrolase
   GDP-D-mannose + H2O → GDP + H+ + D-Mannose  (cytosol)

48. Myo-inositol 1-phosphatase, EC 3.1.3.25
   H2O + 1D-myo-Inositol 1-phosphate → Myo-Inositol + Phosphate  (cytosol)
   Genes: JKJOLH_00033 or JKJOLH_01607 or JKJOLH_02821

49. Undecaprenyl-diphosphatase
   H2O + Undecaprenyl diphosphate → H+ + Phosphate + Undecaprenyl phosphate  (cytosol)
   Genes: JKJOLH_01638